2015_02_16_model (marichards/methanococcus): Valine, leucine and isoleucine degradation
Organism: an organism or community that the file does not name
3 reactions and 1 gene.
The model file names no subsystems; reactions are grouped by the subsystem or pathway that their identifiers have in BiGG, VMH, KEGG or MetaCyc, so a group may be only a fragment of its pathway.

1. L-Leucine:2-oxoglutarate aminotransferase, EC 2.6.1.42, 2.6.1.6, 2.6.1.67
   2-Oxoglutarate + L-Leucine <=> L-Glutamate + 4MOP  (cytosol)
   Genes: mmp0132

2. L-Isoleucine:2-oxoglutarate aminotransferase, EC 2.6.1.42
   2-Oxoglutarate + L-Isoleucine <=> L-Glutamate + 3MOP  (cytosol)
   Genes: mmp0132

3. L-Valine:2-oxoglutarate aminotransferase, EC 2.6.1.42, 2.6.1.6
   2-Oxoglutarate + L-Valine <=> 3-Methyl-2-oxobutanoate + L-Glutamate  (cytosol)
   Genes: mmp0132